One subsystem of Model Exported from COBRA Toolbox (hongzhonglu/yeast_GEM_multi_omics_analysis), a genome-scale metabolic model of Saccharomyces cerevisiae S288C: 10 reactions and 19 genes.

- beta-D-mannosyldiacetylchitobiosyldiphosphodolichol + GDP-alpha-D-mannose + H+ => alpha-D-mannosyl-beta-D-mannosyldiacetylchitobiosyldiphosphodolichol + GDP in the cytoplasm. alpha 1,2-mannosyltransferase, encoded by KTR4 [YBR199W] or KTR3 [YBR205W] or KRE2 [YDR483W] or YUR1 [YJL139C] or KTR2 [YKR061W] or KTR5 [YNL029C] or KTR1 [YOR099W] or KTR6 [YPL053C]. model.S(604,171) curated (PR #222)
- dolichyl phosphate + GDP-alpha-D-mannose => dolichyl D-mannosyl phosphate + GDP + H+ in the cytoplasm. dolichyl-phosphate D-mannosyltransferase, encoded by DPM1 [YPR183W]. model.S(601,318) curated (PR #222)
- dolichyl D-mannosyl phosphate => dolichyl phosphate + mannan in the cytoplasm. dolichyl-phosphate-mannose--protein mannosyltransferase, encoded by (PMT2 [YAL023C] and PMT1 [YDL095W]) or PMT5 [YDL093W] or PMT4 [YJR143C] or PMT3 [YOR321W]. model.S(602,319) curated (PR #222)
- dolichyl D-mannosyl phosphate + G10595 <=> dolichyl phosphate + G10596 in the cytoplasm. Alpha-1,2-mannosyltransferase ALG9 (EC 2.4.1.259) (EC 2.4.1.261) (Asparagine-linked glycosylation protein 9) (Dol-P-Man:Man(6)GlcNAc(2)-PP-Dol alpha-1,2-mannosyltransferase) (Dol-P-Man:Man(8)GlcNAc(2)-PP-Dol alpha-1,2-mannosyltransferase), encoded by ALG9 [YNL219C]. added after new annotation (PR #142) | model.S(602,3674) curated (PR #222)
- dolichyl D-mannosyl phosphate + G10597 <=> dolichyl phosphate + G00007 in the cytoplasm. Alpha-1,2-mannosyltransferase ALG9 (EC 2.4.1.259) (EC 2.4.1.261) (Asparagine-linked glycosylation protein 9) (Dol-P-Man:Man(6)GlcNAc(2)-PP-Dol alpha-1,2-mannosyltransferase) (Dol-P-Man:Man(8)GlcNAc(2)-PP-Dol alpha-1,2-mannosyltransferase), encoded by ALG9 [YNL219C]. added after new annotation (PR #142)
- H+ + Dolichyl beta-D-glucosyl phosphate + G00007 <=> dolichyl phosphate + G10598 in the cytoplasm. dolichyl beta-D-glucosyl phosphate:D-Man-alpha-(1->2)-D-Man-alpha-(1->2)-D-Man-alpha-(1->3)-[D-Man-alpha-(1->2)-D-Man-alpha-(1->3)-[D-Man-alpha-(1->2)-D-Man-alpha-(1->6)]-D-Man-alpha-(1->6)]-D-Man-beta-(1->4)-D-GlcNAc-beta-(1->4)-D-GlcNAc-diphosphodolichol alpha-1,3-glucosyltransferase, encoded by ALG6 [YOR002W]. added after new annotation (PR #142) | model.S(602,3681) curated (PR #222)
- H+ + Dolichyl beta-D-glucosyl phosphate + G10598 <=> dolichyl phosphate + G10599 in the cytoplasm. dolichyl beta-D-glucosyl phosphate:D-Glc-alpha-(1->3)-D-Man-alpha-(1->2)-D-Man-alpha-(1->2)-D-Man-alpha-(1->3)-[D-Man-alpha-(1->2)-D-Man-alpha-(1->3)-[D-Man-alpha-(1->2)-D-Man-alpha-(1->6)]-D-Man-alpha-(1->6)]-D-Man-beta-(1->4)-D-GlcNAc-beta-(1->4)-D-GlcNAc-diphosphodolichol alpha-1,3-glucosyltransferase, encoded by ALG8 [YOR067C]. added after new annotation (PR #142) | model.S(602,3682) curated (PR #222)
- H2O + G00009 <=> G00171 + D-glucose in the cytoplasm. Mannosyl-oligosaccharide glucosidase (EC 3.2.1.106) (Processing A-glucosidase I) (Glucosidase I), encoded by CWH41 [YGL027C]. added after new annotation (PR #142)
- H2O + G00171 <=> D-glucose + G00010 in the cytoplasm. Glucosidase 2 subunit alpha (EC 3.2.1.84) (Alpha-glucosidase II subunit alpha) (Glucosidase II subunit alpha) (Reversal of TOR2 lethality protein 2), encoded by ROT2 [YBR229C]. added after new annotation (PR #142)
- H2O + G00010 <=> D-glucose + G00011 in the cytoplasm. Glucosidase 2 subunit alpha (EC 3.2.1.84) (Alpha-glucosidase II subunit alpha) (Glucosidase II subunit alpha) (Reversal of TOR2 lethality protein 2), encoded by ROT2 [YBR229C]. added after new annotation (PR #142)

Genes: KTR4, KTR3, KRE2, YUR1, KTR2, KTR5, KTR1, KTR6, DPM1, PMT2, PMT1, PMT5, PMT4, PMT3, ROT2, CWH41, ALG9, ALG6, ALG8

Subsystem: N-glycan biosynthesis